One subsystem of Rectum.out.p_ctg.gfa.seq.fa.len.circular.fa.143 (ParkinsonLab/ChickenGIT_modeling), a genome-scale metabolic model of an organism or community that the file does not name: 3 reactions and 1 gene.

reaction | equation | compartment | EC | gene rule | PMID
3-oxoadipate:NAD+ oxidoreductase | H+ + NADH + Maleylacetate -> NAD + 3-Oxoadipate | cytosol | 1.3.1.32 | Rectum_out_p_ctg_gfa_seq_fa_len_circular_806225_804798 | -
3-oxoadipate:NADP+ oxidoreductase | H+ + NADPH + Maleylacetate -> NADP + 3-Oxoadipate | cytosol | 1.3.1.32 | Rectum_out_p_ctg_gfa_seq_fa_len_circular_806225_804798 | -
maleylacetate reductase | H+ + NADH + 5-Methylmaleylacetate -> NAD + 2-Methyl-3-oxoadipate | cytosol | 1.3.1.32 | Rectum_out_p_ctg_gfa_seq_fa_len_circular_806225_804798 | -

Subsystem: 3-chlorocatechol degradation II (ortho)